Path2Models BMID000000141046: Biosynthesis of unsaturated fatty acids
Organism: Bordetella petrii (strain ATCC BAA-461 / DSM 12804 / CCUG 43448)
13 reactions and 25 genes.
The model assigns no subsystems; reactions are grouped by the KEGG pathway of their KEGG reaction, so a group may be only a fragment of its pathway. Arrows are two-way because the pipeline did not curate directions.

1. R07765 (MNXR1839_i), EC 1.3.1.93
   H(+) + NADH(2-) + (2E)-Octadecenoyl-[acp] <-> Octadecanoyl-[acyl-carrier protein] + NAD(+)  (intracellular)
   Genes: Bpet0628 or Bpet1216 or Bpet3429
   KEGG R07765

2. Acyl-[acyl-carrier-protein],hydrogen-donor:oxygen oxidoreductase (MNXR59480_i), EC 1.14.19.2
   Oleoyl-[acyl-carrier protein] + 2 H2O + an oxidized electron acceptor <-> Octadecanoyl-[acyl-carrier protein] + AH2 + dioxygen  (intracellular)
   Genes: Bpet2809
   KEGG R03370

3. steroyl-CoA,hydrogen-donor:oxygen oxidoreductase (MNXR14994_i), EC 1.14.19.1
   2 H(+) + 2 ferrocytochrome b5 + stearoyl-CoA(4-) + dioxygen <-> 2 ferricytochrome b5 + 2 H2O + oleoyl-CoA(4-)  (intracellular)
   Genes: Bpet2809 or MetaCyc_GJBO_4927_MONOMER or MetaCyc_GJBO_2842_MONOMER
   KEGG R02222

4. Oleoyl-CoA hydrolase (MNXR1991_i), EC 3.1.2.-, 3.1.2.2, 3.1.2.20
   H2O + oleoyl-CoA(4-) <-> H(+) + CoA + oleate  (intracellular)
   Genes: Bpet2220
   KEGG R08176

5. R07764 (MNXR148_i), EC 4.2.1.134
   H2O + (2E)-Octadecenoyl-[acp] <-> 3-Hydroxyoctadecanoyl-[acp]  (intracellular)
   Genes: Bpet2524
   KEGG R07764

6. R07763 (MNXR192_i), EC 1.1.1.100
   H(+) + 3-Oxostearoyl-[acp] + NADPH <-> 3-Hydroxyoctadecanoyl-[acp] + NADP(+)  (intracellular)
   Genes: Bpet1755 or Bpet1965 or Bpet3662 or Bpet3787 or Bpet4167 or Bpet4438
   KEGG R07763

7. R07759 (MNXR60504_i), EC 1.1.1.-, 1.1.1.211, 1.1.1.330
   H(+) + 3-oxooctadecanoyl-CoA(4-) + NADPH <-> 3-hydroxyoctadecanoyl-CoA(4-) + NADP(+)  (intracellular)
   Genes: Bpet1755 or Bpet1965 or Bpet3662 or Bpet3787 or Bpet4167 or Bpet4438
   KEGG R07759

8. R07760 (MNXR55317_i), EC 4.2.1.-, 4.2.1.134, 4.2.1.17, 4.2.1.74
   H2O + trans-2-octadecenoyl-CoA(4-) <-> 3-hydroxyoctadecanoyl-CoA(4-)  (intracellular)
   KEGG R07760

9. R07762 (MNXR36453_i), EC 2.3.1.179, 2.3.1.199, 2.3.1.41
   CO(2) + 3-Oxostearoyl-[acp] + holo-[acyl-carrier protein] <-> carboxyacetyl-[acyl-carrier protein] + palmitoyl-[acyl-carrier protein]  (intracellular)
   Genes: Bpet1757 or Bpet4127 or Bpet4439 or Bpet4436
   KEGG R07762

10. R07951 (MNXR44311_i), EC 4.2.1.-
   H2O + (2E,6Z,9Z,12Z,15Z,18Z)-Tetracosahexa-2,6,9,12,15,18-enoyl-CoA <-> (6Z,9Z,12Z,15Z,18Z)-3-Hydroxytetracosapenta-6,9,12,15,18-enoyl-CoA  (intracellular)
   Genes: Bpet3411
   KEGG R07951

11. Palmitoyl-CoA hydrolase (MNXR1988_i), EC 3.1.2.2, 3.1.2.22
   H2O + palmitoyl-CoA <-> H(+) + palmitate + CoA  (intracellular)
   Genes: Bpet0712 or Bpet2220 or Bpet0716 or Bpet3416 or Bpet4743 or MetaCyc_GJBO_310_MONOMER or MetaCyc_GJBO_1535_MONOMER
   KEGG R01274

12. Stearoyl-CoA hydrolase (MNXR1990_i), EC 3.1.2.2, 3.1.2.20
   H2O + stearoyl-CoA(4-) <-> H(+) + CoA + stearate  (intracellular)
   Genes: Bpet2220
   KEGG R08174

13. R07935 (MNXR44302_i), EC 4.2.1.-, 4.2.1.74
   H2O + (2E,6Z,9Z,12Z,15Z,18Z,21Z)-Tetracosahepta-2,6,9,12,15,18,21-enoyl- CoA <-> (6Z,9Z,12Z,15Z,18Z,21Z)-3-Hydroxytetracosahexa-6,9,12,15,18,21- enoyl-CoA  (intracellular)
   Genes: Bpet3411
   KEGG R07935